Biotin metabolism in Escherichia sp 1 1 43
Subsystem of AGORA2 Escherichia sp 1 1 43, a genome-scale metabolic model of Escherichia sp 1 1 43, version 2.01. It holds 14 reactions and 5 genes.

1. biotin-[acetyl-CoA-carboxylase] ligase, irreversible (BACCLi), EC 6.2.1.11, 6.3.4.9, 6.3.4.10, 6.3.4.11, 6.3.4.15
   Biotinyl-5-AMP + Diphosphate => ATP + Biotin + H+  (cytosol)
   Genes: 457400.3.peg.2077

2. Biotin sulfoxide reductase (BSORx), EC 1.-.-.-
   d-biotin d-sulfoxide + H+ + NADH => Biotin + H2O + NAD+  (cytosol)
   Genes: 457400.3.peg.1610

3. Biotin sulfoxide reductase (BSORy), EC 1.-.-.-
   d-biotin d-sulfoxide + H+ + NADPH => Biotin + H2O + NADP+  (cytosol)
   Genes: 457400.3.peg.1610

4. biotin-carboxyl-carrier-protein:carbon-dioxide ligase (ADP-forming) (BTNCLi)
   Holocarboxylase (biotin covalent bound to Lys residue of apoC) + ATP + Bicarbonate => ADP + Carboxybiotin-carboxyl-carrier protein + H+ + phosphate  (cytosol)
   Genes: 457400.3.peg.1194 and 457400.3.peg.1195 and 457400.3.peg.2077

5. Malonyl-CoA methyltransferase BioC (MALCOAMT), EC 2.1.1.197
   S-Adenosyl-L-methionine + Malonyl-CoA => S-Adenosyl-L-homocysteine + Malonyl-CoA methyl ester  (cytosol)

6. Malonyl-CoA condensation catalyzed by FabH (MALCOACD)
   H+ + Malonyl-[acyl-carrier protein] + Malonyl-CoA methyl ester => 3-ketoglutaryl-ACP methyl ester + CO2 + CoA  (cytosol)

7. 3-ketoacyl-ACP-reductase (FabG) (3OAACPR1)
   3-ketoglutaryl-ACP methyl ester + H+ + NADPH => 3-hydroxyglutaryl-ACP methyl ester + NADP+  (cytosol)

8. 3-hydroxyacyl-ACP-dehydratase (FabZ) (3HACPR1)
   3-hydroxyglutaryl-ACP methyl ester => Enoylglutaryl-ACP methyl ester + H2O  (cytosol)

9. Enoyl-ACP-reductase (FabI) (EACPR1)
   Enoylglutaryl-ACP methyl ester + H+ + NADPH => Glutaryl-ACP methyl ester + NADP+  (cytosol)

10. Glutaryl-ACP condensation catalyzed by FabB or FabF (GACPCD)
   Glutaryl-ACP methyl ester + H+ + Malonyl-[acyl-carrier protein] => 3-ketopimeloyl-ACP methyl ester + acyl carrier protein + CO2  (cytosol)

11. 3-ketoacyl-ACP-reductase (FabG) (3OAACPR2)
   3-ketopimeloyl-ACP methyl ester + H+ + NADPH => 3-hydroxypimeloyl-ACP methyl ester + NADP+  (cytosol)

12. 3-hydroxyacyl-ACP-dehydratase (FabZ) (3HACPR2)
   3-hydroxypimeloyl-ACP methyl ester => Enoylpimeloyl-ACP methyl ester + H2O  (cytosol)

13. Enoyl-ACP-reductase (FabI) (EACPR2)
   Enoylpimeloyl-ACP methyl ester + H+ + NADPH => NADP+ + Pimeloyl-ACP methyl ester  (cytosol)

14. Cleavage of ester from pimeloyl-ACP methyl ester (BioH) (PMACPME), EC 3.1.1.85
   H2O + Pimeloyl-ACP methyl ester => H+ + methanol + Pimeloyl-ACP  (cytosol)
   Genes: 457400.3.1459_4.peg